Reactions with no subsystem in an organism or community that the file does not name
Subsystem of GCF_001421965 (apachecolab/GEM-Generation-Pipeline), a genome-scale metabolic model of an organism or community that the file does not name. It holds 14 reactions and 9 genes.

reaction | equation | compartment | EC | gene rule | PMID
Phosphoadenylyl selenate reductase  thioredoxin | 3'-Phosphoadenylylselenate + Reduced thioredoxin → 2 H+ + Adenosine 3',5'-bisphosphate + Selenite + Oxidized thioredoxin | cytosol | - | WP_055995696.1 or WP_056003298.1 | -
CTP synthase (NH3) | ATP + Ammonia + UTP → ADP + CTP + H+ + Phosphate | cytosol | - | WP_055994959.1 | -
Biomass reaction | 0.000223 10-Formyltetrahydrofolate + 0.513689 L-Alanine + 0.000223 S-Adenosyl-L-methionine + 0.295792 L-Arginine + 0.241055 L-Asparagine + 0.241055 L-Aspartate + 54.1248 ATP + 0.005205 Calcium + 0.005205 Chloride + 0.000576 CoA + 0.0001 Co2+ + 0.133508 CTP + 0.000709 Copper + 0.09158 L-Cysteine + 0.026166 DATP + 0.027017 DCTP + 0.027017 DGTP + 0.026166 DTTP + 0.000223 FAD + 0.006715 Fe2+ + 0.007808 Iron (Fe3+) + 0.26316 L-Glutamine + 0.26316 L-Glutamate + 0.612638 Glycine + 0.215096 GTP + 48.6015 H2O + 0.094738 L-Histidine + 0.290529 L-Isoleucine + 0.195193 Potassium + 0.450531 L-Leucine + 0.343161 L-Lysine + 0.153686 L-Methionine + 0.008675 Magnesium + 0.000223 5,10-Methylenetetrahydrofolate + 0.000691 Manganese + 0.0001 Menaquinol 8 + 0.001831 NAD+ + 0.000447 NADP+ + 0.185265 L-Phenylalanine + 0.221055 L-Proline + 0.000223 Pyridoxal 5'-phosphate + 0.000223 Riboflavin C17H20N4O6 + 0.215792 L-Serine + 0.004338 Sulfate + 0.000223 5,6,7,8-Tetrahydrofolate + 0.000223 Thiamine diphosphate + 0.253687 L-Threonine + 0.056843 L-Tryptophan + 0.137896 L-Tyrosine + 0.1 Undecaprenyl-diphospho-N-acetylmuramoyl-(N-acetylglucosamine)-L-ala-D-glu-meso-2,6-diaminopimeloyl-D-ala-D-ala + 0.144104 UTP + 0.423162 L-Valine + 0.000341 Zinc → 53.95 ADP + 53.95 H+ + 53.9457 Phosphate + 0.773903 Diphosphate | cytosol | - | - | -
Dihydromonapterin reductase | Dihydromonapterin + H+ + NADH → NAD+ + Tetrahydromonapterin | cytosol | - | - | -
Diaminohydroxyphosphoribosylaminopyrimidine deaminase | 2 5 Diamino 6 hydroxy 4 5 phosphoribosylamino pyrimidine + H2O → 5-Amino-6-(5'-phosphoribosylamino)uracil + Ammonia | cytosol | - | - | -
Glutamine synthetase | ATP + L-Glutamate + Ammonia → ADP + L-Glutamine + Phosphate | cytosol | - | WP_056004512.1 | -
Carboxylic acid dissociation | H+ + Bicarbonate ⇌ Carbonic acid | cytosol | - | none (spontaneous) | -
Metb1 (rev) | O Acetyl L homoserine + L-Cysteine ⇌ Acetate + L-Cystathionine + H+ | cytosol | - | - | -
PDC | 2-(alpha-Hydroxyethyl)thiamine diphosphate ⇌ Acetaldehyde + Thiamine diphosphate | cytosol | - | - | -
Pyruvate acetaldehydetransferase (decarboxylating) | 2 H+ + Pyruvate + Thiamine diphosphate → 2-(alpha-Hydroxyethyl)thiamine diphosphate + CO2 | cytosol | - | WP_055994664.1 and WP_055996557.1 | -
2-aceto-2-hydroxybutanoate synthase | 2-(alpha-Hydroxyethyl)thiamine diphosphate + 2-Oxobutanoate → (S)-2-Aceto-2-hydroxybutanoate + H+ + Thiamine diphosphate | cytosol | - | WP_055994664.1 and WP_055996557.1 | -
Acetolactate synthase | 2-(alpha-Hydroxyethyl)thiamine diphosphate + Pyruvate → (S)-2-Acetolactate + H+ + Thiamine diphosphate | cytosol | - | WP_055994664.1 and WP_055996557.1 | -
Phosphoadenylyl selenate reductase  glutaredoxin | 3'-Phosphoadenylylselenate + Glutaredoxin (reduced) → Glutaredoxin (oxidized) + 2 H+ + Adenosine 3',5'-bisphosphate + Selenite | cytosol | - | WP_055994693.1 | -
Glutaredoxin reductase | Glutaredoxin (oxidized) + 2 Reduced glutathione → Glutaredoxin (reduced) + Oxidized glutathione | cytosol | 1.8.4.2 | WP_055994693.1 or WP_055997321.1 or WP_055998838.1 | -

Genes: WP_055994664.1, WP_055996557.1, WP_055995696.1, WP_056003298.1, WP_055994693.1, WP_055994959.1, WP_056004512.1, WP_055997321.1, WP_055998838.1